# Degradation of aromatic compounds - Bradyrhizobium commune
KEGG pathway bcou01220
Organism: Bradyrhizobium commune (Prokaryotes > Bacteria > Alphaproteobacteria > Bradyrhizobium)
The steps and any description are KEGG's general ones. This genome's genes are matched to them by orthology.
Class: Pathway map

[Catechol ortho-cleavage, catechol => 3-oxoadipate (module M00568, complete in this genome)]
1. Catechol => cis,cis-Muconate. Catechol + Oxygen <=> cis,cis-Muconate (R00817, EC 1.13.11.1). Catalysed by catechol 1,2-dioxygenase: catA (IC761_03425), IC761_35380.
2. cis,cis-Muconate <=> (S)-5-Oxo-2,5-dihydrofuran-2-acetate (R06989, EC 5.5.1.1). Catalysed by muconate cycloisomerase: IC761_03415, IC761_04060.
3. (S)-5-Oxo-2,5-dihydrofuran-2-acetate <=> 2-Oxo-2,3-dihydrofuran-5-acetate (R06990, EC 5.3.3.4). Catalysed by muconolactone D-isomerase: catC (IC761_03420).
4. 2-Oxo-2,3-dihydrofuran-5-acetate => 3-Oxoadipate. 2-Oxo-2,3-dihydrofuran-5-acetate + H2O <=> 3-Oxoadipate (R02991, EC 3.1.1.24). Catalysed by 3-oxoadipate enol-lactonase: IC761_07865, IC761_11325, pcaD (IC761_13275), IC761_32930.

[Further reactions]
  Catechol => 2-Hydroxymuconate semialdehyde. Catechol + Oxygen <=> 2-Hydroxymuconate semialdehyde (R00816, EC 1.13.11.2). Catalysed by catechol 2,3-dioxygenase: IC761_29195, IC761_34915.
  2-Hydroxymuconate <=> gamma-Oxalocrotonate (R03966, EC 5.3.2.6). Catalysed by 4-oxalocrotonate tautomerase: IC761_15090, IC761_21115, IC761_31465.
  4-Methylcatechol => 2-Hydroxy-5-methyl-cis,cis-muconic semialdehyde. 4-Methylcatechol + Oxygen <=> 2-Hydroxy-5-methyl-cis,cis-muconic semialdehyde (R05295, EC 1.13.11.2). Catalysed by catechol 2,3-dioxygenase: IC761_29195, IC761_34915.
  2-Hydroxy-5-methyl-cis,cis-muconate <=> 2-Oxo-5-methyl-cis-muconate (R05389, EC 5.3.2.6). Catalysed by 4-oxalocrotonate tautomerase: IC761_15090, IC761_21115, IC761_31465.
  trans-Cinnamate => cis-3-(3-Carboxyethenyl)-3,5-cyclohexadiene-1,2-diol. trans-Cinnamate + Oxygen + NADH + H+ <=> cis-3-(3-Carboxyethenyl)-3,5-cyclohexadiene-1,2-diol + NAD+ (R06783, EC 1.14.12.19). Catalysed by 3-phenylpropionate/trans-cinnamate dioxygenase ferredoxin reductase component: IC761_25185.
  trans-3-Hydroxycinnamate => trans-2,3-Dihydroxycinnamate. trans-3-Hydroxycinnamate + Oxygen + NADH + H+ <=> trans-2,3-Dihydroxycinnamate + H2O + NAD+ (R06787, EC 1.14.13.127). Catalysed by 3-(3-hydroxy-phenyl)propionate hydroxylase: IC761_02545.
  2-Hydroxy-5-carboxymethylmuconate semialdehyde => 5-Carboxymethyl-2-hydroxymuconate. 2-Hydroxy-5-carboxymethylmuconate semialdehyde + NAD+ + H2O <=> 5-Carboxymethyl-2-hydroxymuconate + NADH + H+ (R04418, EC 1.2.1.60). Catalysed by 5-carboxymethyl-2-hydroxymuconic-semialdehyde dehydrogenase: hpaE (IC761_24565).
  5-Carboxymethyl-2-hydroxymuconate <=> 5-Carboxy-2-oxohept-3-enedioate (R04379, EC 5.3.3.10). Catalysed by 5-carboxymethyl-2-hydroxymuconate isomerase: IC761_24560.
  2,3-Dihydroxy-p-cumate => 2-Hydroxy-3-carboxy-6-oxo-7-methylocta-2,4-dienoate. 2,3-Dihydroxy-p-cumate + Oxygen <=> 2-Hydroxy-3-carboxy-6-oxo-7-methylocta-2,4-dienoate (R05248, EC 1.13.11.-). Catalysed by 2,3-dihydroxy-p-cumate/2,3-dihydroxybenzoate 3,4-dioxygenase: IC761_06720.
  4-Methylcatechol => 3-Methyl-cis,cis-hexadienedioate. 4-Methylcatechol + Oxygen <=> 3-Methyl-cis,cis-hexadienedioate (R05299, EC 1.13.11.1). Catalysed by catechol 1,2-dioxygenase: catA, IC761_35380.
  3-Methyl-cis,cis-hexadienedioate <=> 3-Methylmuconolactone (R09229, EC 5.5.1.1). Catalysed by muconate cycloisomerase: IC761_03415, IC761_04060.
  3,4-Dihydroxybenzoate => 3-Carboxy-cis,cis-muconate. 3,4-Dihydroxybenzoate + Oxygen <=> 3-Carboxy-cis,cis-muconate (R01631, EC 1.13.11.3). Catalysed by protocatechuate 3,4-dioxygenase, alpha subunit: pcaG (IC761_28090), pcaG (IC761_35370); protocatechuate 3,4-dioxygenase, beta subunit: pcaH (IC761_28095), pcaH (IC761_35375).
  3-Carboxy-cis,cis-muconate => 2-Carboxy-2,5-dihydro-5-oxofuran-2-acetate. 2-Carboxy-2,5-dihydro-5-oxofuran-2-acetate <=> 3-Carboxy-cis,cis-muconate (R03307, EC 5.5.1.2). Catalysed by 3-carboxy-cis,cis-muconate cycloisomerase: IC761_13280, pcaB (IC761_33830).
  2-Carboxy-2,5-dihydro-5-oxofuran-2-acetate => 2-Oxo-2,3-dihydrofuran-5-acetate. 2-Carboxy-2,5-dihydro-5-oxofuran-2-acetate <=> 2-Oxo-2,3-dihydrofuran-5-acetate + CO2 (R03470, EC 4.1.1.44). Catalysed by 4-carboxymuconolactone decarboxylase: IC761_02820, IC761_13265, IC761_26045, IC761_33015, IC761_34910.
  4-Hydroxybenzoate => 3,4-Dihydroxybenzoate. 4-Hydroxybenzoate + Oxygen + NADPH + H+ <=> 3,4-Dihydroxybenzoate + NADP+ + H2O (R01298, EC 1.14.13.2). Catalysed by p-hydroxybenzoate 3-monooxygenase: pobA (IC761_28040), pobA (IC761_33270).
  4-Hydroxybenzoate => 4-Hydroxybenzoyl-CoA. ATP + 4-Hydroxybenzoate + CoA <=> AMP + Diphosphate + 4-Hydroxybenzoyl-CoA (R01300, EC 6.2.1.27). Catalysed by 4-hydroxybenzoate-CoA ligase: IC761_34625.
  2,3-Dihydroxytoluene => 2-Hydroxy-6-keto-2,4-heptadienoate. 2,3-Dihydroxytoluene + Oxygen <=> 2-Hydroxy-6-keto-2,4-heptadienoate (R04089, EC 1.13.11.2). Catalysed by catechol 2,3-dioxygenase: IC761_29195, IC761_34915.
  Phenol => 4-Hydroxybenzoate. 4-Hydroxybenzoate <=> Phenol + CO2 (R01238, EC 4.1.1.61). Catalysed by flavin prenyltransferase: IC761_07175.
  Cyclohexanone => epsilon-Caprolactone. Cyclohexanone + Oxygen + NADPH + H+ <=> epsilon-Caprolactone + NADP+ + H2O (R02231, EC 1.14.13.22). Catalysed by cyclohexanone monooxygenase: IC761_24710.
  epsilon-Caprolactone => 6-Hydroxyhexanoic acid. epsilon-Caprolactone + H2O <=> 6-Hydroxyhexanoic acid (R03751, EC 3.1.1.17). Catalysed by gluconolactonase: IC761_08445, IC761_09835, IC761_24620, IC761_25235.
  3-Vinylcatechol => 2-Hydroxy-6-oxoocta-2,4,7-trienoate. 3-Vinylcatechol + Oxygen <=> 2-Hydroxy-6-oxoocta-2,4,7-trienoate (R05404, EC 1.13.11.2). Catalysed by catechol 2,3-dioxygenase: IC761_29195, IC761_34915.
  2,4-Dichlorophenoxyacetate => 2,4-Dichlorophenol. 2,4-Dichlorophenoxyacetate + 2-Oxoglutarate + Oxygen <=> 2,4-Dichlorophenol + Glyoxylate + Succinate + CO2 (R05419, EC 1.14.11.-). Catalysed by 2,4-dichlorophenoxyacetate dioxygenase: IC761_05520.
  2-Chloromaleylacetate => 2-Maleylacetate. 2-Chloromaleylacetate + NADH <=> 2-Maleylacetate + NAD+ + Cl- (R05355, EC 1.3.1.32). Catalysed by maleylacetate reductase: IC761_17715, IC761_35030.
  4-Chlorophenoxyacetate => 4-Chlorophenol. 4-Chlorophenoxyacetate + 2-Oxoglutarate + Oxygen <=> 4-Chlorophenol + Glyoxylate + Succinate + CO2 (R05493, EC 1.14.11.-). Catalysed by 2,4-dichlorophenoxyacetate dioxygenase: IC761_05520.
  3-(3-Hydroxyphenyl)propanoic acid => 3-(2,3-Dihydroxyphenyl)propanoate. 3-(3-Hydroxyphenyl)propanoic acid + Oxygen + NADH + H+ <=> 3-(2,3-Dihydroxyphenyl)propanoate + H2O + NAD+ (R06786, EC 1.14.13.127). Catalysed by 3-(3-hydroxy-phenyl)propionate hydroxylase: IC761_02545.
  Phenylpropanoate => cis-3-(Carboxy-ethyl)-3,5-cyclo-hexadiene-1,2-diol. Phenylpropanoate + Oxygen + NADH + H+ <=> cis-3-(Carboxy-ethyl)-3,5-cyclo-hexadiene-1,2-diol + NAD+ (R06782, EC 1.14.12.19). Catalysed by 3-phenylpropionate/trans-cinnamate dioxygenase ferredoxin reductase component: IC761_25185.
  1-Hydroxymethylnaphthalene => 1-Naphthaldehyde. 1-Hydroxymethylnaphthalene + NAD+ <=> 1-Naphthaldehyde + NADH + H+ (R06917, EC 1.1.1.1). Catalysed by S-(hydroxymethyl)glutathione dehydrogenase / alcohol dehydrogenase: IC761_10430, IC761_33585; alcohol dehydrogenase, propanol-preferring: IC761_20755, IC761_25385.
  (2-Naphthyl)methanol => 2-Naphthaldehyde. (2-Naphthyl)methanol + NAD+ <=> 2-Naphthaldehyde + NADH + H+ (R06927, EC 1.1.1.1). Catalysed by S-(hydroxymethyl)glutathione dehydrogenase / alcohol dehydrogenase: IC761_10430, IC761_33585; alcohol dehydrogenase, propanol-preferring: IC761_20755, IC761_25385.
  2-Bromomaleylacetate => 2-Maleylacetate. 2-Bromomaleylacetate + NADH + H+ <=> 2-Maleylacetate + NAD+ + Bromide (R07781, EC 1.3.1.32). Catalysed by maleylacetate reductase: IC761_17715, IC761_35030.

[Modules complete in this genome]
  Catechol ortho-cleavage, catechol => 3-oxoadipate (M00568)
